Metabolic pathways - Alcaligenes ammonioxydans (part 8 of 8)
KEGG pathway aamm01100
Organism: Alcaligenes ammonioxydans (Prokaryotes > Bacteria > Betaproteobacteria > Alcaligenes)
Projected from a reference pathway through KEGG orthologs, so not all of it need apply to this organism.

Further reactions:
- Glutathione <=> (5-L-Glutamyl)-L-amino acid. Glutathione + L-Amino acid <=> Cys-Gly + (5-L-Glutamyl)-L-amino acid (R01262, EC 2.3.2.2). Catalysed by gamma-glutamyltranspeptidase / glutathione hydrolase: ggt, FE795_04460, FE795_16510.
- Glutathione <=> R-S-Glutathione. RX + Glutathione <=> Halide + R-S-Glutathione (R03522, EC 2.5.1.18). Catalysed by glutathione S-transferase: FE795_00180, FE795_08760, FE795_11360, FE795_11540.
- R-S-Glutathione <=> R-S-Cysteinylglycine. R-S-Glutathione + H2O <=> R-S-Cysteinylglycine + L-Glutamate (R03916, EC 2.3.2.2). Catalysed by gamma-glutamyltranspeptidase / glutathione hydrolase: ggt, FE795_04460, FE795_16510.
- R-S-Cysteinylglycine <=> S-Substituted L-cysteine. R-S-Cysteinylglycine + H2O <=> S-Substituted L-cysteine + Glycine (R04951, EC 3.4.11.1, 3.4.11.2). Catalysed by leucyl aminopeptidase: FE795_12000; aminopeptidase N: pepN.
- Glutathione <=> 5-Oxoproline + Cys-Gly. Glutathione <=> Cys-Gly + 5-Oxoproline (R11861, EC 4.3.2.7). Catalysed by glutathione-specific gamma-glutamylcyclotransferase: FE795_03515.
- Glutathione disulfide <=> Glutathione. 2 Glutathione + ROOH <=> Glutathione disulfide + H2O + ROH (R12578, EC 1.11.1.27). Catalysed by glutaredoxin/glutathione-dependent peroxiredoxin: FE795_03135.
- Tetrathionate <=> Thiosulfate. Tetrathionate + 2 e- <=> 2 Thiosulfate (R10150). Catalysed by tetrathionate reductase subunit A: ttrA (FE795_08560); tetrathionate reductase subunit B: FE795_08570; tetrathionate reductase subunit C: nrfD (FE795_08565).
- L-Fuculose 1-phosphate <=> Glycerone phosphate. L-Fuculose 1-phosphate <=> Glycerone phosphate + (S)-Lactaldehyde (R02262, EC 4.1.2.17). Catalysed by L-fuculose-phosphate aldolase: FE795_02445, FE795_15585.
- Nitroalkane <=> Nitrite. Ethylnitronate + Oxygen + Reduced FMN <=> Acetaldehyde + Nitrite + FMN + H2O (R00025, EC 1.13.12.16). Catalysed by nitronate monooxygenase: FE795_01710, FE795_10350, FE795_12315.
- Peptide <=> L-Proline. Peptide + H2O <=> L-Proline + Peptide (R00135, EC 3.4.11.5). Catalysed by proline iminopeptidase: pip (FE795_02405).
- (R)-Malate <=> Pyruvate. (R)-Malate + NAD+ <=> Pyruvate + CO2 + NADH + H+ (R00215, EC 1.1.1.83). Catalysed by tartrate dehydrogenase/decarboxylase / D-malate dehydrogenase: FE795_11670.
- L-Asparagine <=> L-Aspartate. L-Asparagine + H2O <=> L-Aspartate + Ammonia (R00485, EC 3.5.1.1). Catalysed by L-asparaginase: FE795_00970.
- Formamide <=> Ammonia. Formamide + H2O <=> Formate + Ammonia (R00524, EC 3.5.1.49). Catalysed by formamidase: FE795_08585.
- Nitrile <=> Ammonia. Nitrile + 2 H2O <=> Carboxylate + Ammonia (R00540, EC 3.5.5.1). Catalysed by nitrilase: FE795_00245, FE795_15545.
- ITP <=> IMP. ITP + H2O <=> IMP + Diphosphate (R00720, EC 3.6.1.66). Catalysed by XTP/dITP diphosphohydrolase: rdgB.
- ITP <=> IDP. ATP + IDP <=> ADP + ITP (R00722, EC 2.7.4.6). Catalysed by nucleoside-diphosphate kinase: ndk.
- Ethanol <=> Acetaldehyde. Ethanol + NAD+ <=> Acetaldehyde + NADH + H+ (R00754, EC 1.1.1.1). Catalysed by S-(hydroxymethyl)glutathione dehydrogenase / alcohol dehydrogenase: FE795_16305; alcohol dehydrogenase: FE795_04790.
- D-Ribose <=> D-Ribose 5-phosphate. ATP + D-Ribose <=> ADP + D-Ribose 5-phosphate (R01051, EC 2.7.1.15). Catalysed by ribokinase: FE795_07860.
- Butanal <=> Butanoyl-CoA. Butanal + CoA + NAD+ <=> Butanoyl-CoA + NADH + H+ (R01172, EC 1.2.1.10). Catalysed by acetaldehyde dehydrogenase: FE795_12910.
- O-Acetyl-L-homoserine <=> L-Homocysteine. O-Acetyl-L-homoserine + Hydrogen sulfide <=> L-Homocysteine + Acetate (R01287, EC 2.5.1.49). Catalysed by O-acetylhomoserine (thiol)-lyase: FE795_10525, FE795_13790.
- Acyl-[acyl-carrier protein] <=> trans-2,3-Dehydroacyl-[acyl-carrier protein]. Acyl-[acyl-carrier protein] + NADP+ <=> trans-2,3-Dehydroacyl-[acyl-carrier protein] + NADPH + H+ (R01404, EC 1.3.1.10). Catalysed by enoyl-[acyl-carrier protein] reductase I: fabI.
- Cob(I)alamin <=> Cobamide coenzyme. ATP + Cob(I)alamin <=> Triphosphate + Cobamide coenzyme (R01492, EC 2.5.1.17). Catalysed by cob(I)alamin adenosyltransferase: FE795_01850.
- Deoxycytidine <=> dCMP. dCMP + H2O <=> Deoxycytidine + Orthophosphate (R01664, EC 3.1.3.5). Catalysed by 5'-nucleotidase: FE795_00185; 5'/3'-nucleotidase: surE.
- Pyridoxal <=> Pyridoxamine. Pyridoxamine + H2O + Oxygen <=> Pyridoxal + Ammonia + Hydrogen peroxide (R01710, EC 1.4.3.5). Catalysed by pyridoxamine 5'-phosphate oxidase: pdxH.
- Pyridoxal <=> Pyridoxine. Pyridoxine + Oxygen <=> Pyridoxal + Hydrogen peroxide (R01711, EC 1.4.3.5). Catalysed by pyridoxamine 5'-phosphate oxidase: pdxH.
- (R)-S-Lactoylglutathione <=> (R)-Lactate. (R)-S-Lactoylglutathione + H2O <=> Glutathione + (R)-Lactate (R01736, EC 3.1.2.6). Catalysed by hydroxyacylglutathione hydrolase: gloB (FE795_14055).
- O-Acetyl-L-homoserine <=> L-Homoserine. Acetyl-CoA + L-Homoserine <=> CoA + O-Acetyl-L-homoserine (R01776, EC 2.3.1.31). Catalysed by homoserine O-acetyltransferase/O-succinyltransferase: FE795_01760.
- O-Acetyl-L-homoserine <=> L-Homocysteine. O-Acetyl-L-homoserine + Thiosulfate + Thioredoxin + H+ <=> L-Homocysteine + Sulfite + Thioredoxin disulfide + Acetate (R02026). Catalysed by O-acetylhomoserine (thiol)-lyase: FE795_10525, FE795_13790.
- Imidazole-4-acetaldehyde <=> Imidazole-4-acetate. Imidazole-4-acetaldehyde + NAD+ + H2O <=> Imidazole-4-acetate + NADH + H+ (R04065, EC 1.2.1.3). Catalysed by aldehyde dehydrogenase (NAD+): FE795_03425.
- N-Methylhistamine <=> Methylimidazole acetaldehyde. N-Methylhistamine + H2O + Oxygen <=> Methylimidazole acetaldehyde + Ammonia + Hydrogen peroxide (R04674, EC 1.4.3.4). Catalysed by monoamine oxidase: FE795_04280.
- Nicotinamide-beta-riboside <=> Nicotinamide D-ribonucleotide. Nicotinamide D-ribonucleotide + H2O <=> Nicotinamide-beta-riboside + Orthophosphate (R02323, EC 3.1.3.5). Catalysed by 5'-nucleotidase: FE795_00185; 5'/3'-nucleotidase: surE.
- Nicotinamide D-ribonucleotide <=> NAD+. NAD+ + H2O <=> AMP + Nicotinamide D-ribonucleotide (R00103, EC 3.6.1.22). Catalysed by NAD+ diphosphatase: nudC.
- Nicotinamide D-ribonucleotide <=> NAD+. ATP + Nicotinamide D-ribonucleotide <=> Diphosphate + NAD+ (R00137, EC 2.7.7.18). Catalysed by nicotinate-nucleotide adenylyltransferase: nadD.
- Nicotinamide D-ribonucleotide <=> Nicotinate D-ribonucleotide. Nicotinamide D-ribonucleotide + H2O <=> Nicotinate D-ribonucleotide + Ammonia (R02322, EC 3.5.1.42). Catalysed by nicotinamide-nucleotide amidase: FE795_06395, FE795_13720.
- L-Rhamnonate <=> 2-Dehydro-3-deoxy-L-rhamnonate. L-Rhamnonate <=> 2-Dehydro-3-deoxy-L-rhamnonate + H2O (R03774, EC 4.2.1.90). Catalysed by L-rhamnonate dehydratase: FE795_02305.
- Deoxyuridine <=> dUMP. dUMP + H2O <=> Deoxyuridine + Orthophosphate (R02102, EC 3.1.3.5). Catalysed by 5'-nucleotidase: FE795_00185; 5'/3'-nucleotidase: surE.
- (R)-Lactaldehyde <=> Methylglyoxal. (R)-Lactaldehyde + NAD+ <=> Methylglyoxal + NADH + H+ (R02527, EC 1.1.1.79). Catalysed by glyoxylate/hydroxypyruvate reductase: FE795_11675.
- (R)-S-Lactoylglutathione <=> Methylglyoxal. (R)-S-Lactoylglutathione <=> Glutathione + Methylglyoxal (R02530, EC 4.4.1.5). Catalysed by lactoylglutathione lyase: gloA (FE795_03360), gloA (FE795_03840), FE795_17175.
- beta-D-Fructose 6-phosphate <=> alpha-D-Glucose 6-phosphate. alpha-D-Glucose 6-phosphate <=> beta-D-Fructose 6-phosphate (R02740, EC 5.3.1.9). Catalysed by glucose-6-phosphate isomerase: pgi.
- 2-Deoxy-D-ribose 5-phosphate <=> Deoxyribose. 2-Deoxy-D-ribose 5-phosphate + ADP <=> Deoxyribose + ATP (R02750, EC 2.7.1.15). Catalysed by ribokinase: FE795_07860.
- 3-Oxoacyl-[acyl-carrier protein] <=> (3R)-3-Hydroxyacyl-[acyl-carrier protein]. (3R)-3-Hydroxyacyl-[acyl-carrier protein] + NADP+ <=> 3-Oxoacyl-[acyl-carrier protein] + NADPH + H+ (R02767, EC 1.1.1.100). Catalysed by 3-oxoacyl-[acyl-carrier protein] reductase: FE795_03430, FE795_08515, fabG.
- (3R)-3-Hydroxyacyl-[acyl-carrier protein] <=> trans-2,3-Dehydroacyl-[acyl-carrier protein]. (3R)-3-Hydroxyacyl-[acyl-carrier protein] <=> trans-2,3-Dehydroacyl-[acyl-carrier protein] + H2O (R10208, EC 4.2.1.59). Catalysed by 3-hydroxyacyl-[acyl-carrier-protein] dehydratase: fabZ.
- UDP-N-acetylmuramoyl-L-alanine <=> UDP-N-acetylmuramoyl-L-alanyl-D-glutamate. ATP + UDP-N-acetylmuramoyl-L-alanine + D-Glutamate <=> ADP + Orthophosphate + UDP-N-acetylmuramoyl-L-alanyl-D-glutamate (R02783, EC 6.3.2.9). Catalysed by UDP-N-acetylmuramoylalanine--D-glutamate ligase: FE795_03670.
- UDPMurNAc(oyl-L-Ala-D-gamma-Glu-L-Lys-D-Ala-D-Ala) <=> MurAc(oyl-L-Ala-D-gamma-Glu-L-Lys-D-Ala-D-Ala)-diphospho-undecaprenol. UDPMurNAc(oyl-L-Ala-D-gamma-Glu-L-Lys-D-Ala-D-Ala) + di-trans,poly-cis-Undecaprenyl phosphate <=> UMP + MurAc(oyl-L-Ala-D-gamma-Glu-L-Lys-D-Ala-D-Ala)-diphospho-undecaprenol (R05629, EC 2.7.8.13). Catalysed by phospho-N-acetylmuramoyl-pentapeptide-transferase: FE795_03665.
- MurAc(oyl-L-Ala-D-gamma-Glu-L-Lys-D-Ala-D-Ala)-diphospho-undecaprenol <=> Undecaprenyl-diphospho-N-acetylmuramoyl-(N-acetylglucosamine)-L-alanyl-gamma-D-glutamyl-L-lysyl-D-alanyl-D-alanine. MurAc(oyl-L-Ala-D-gamma-Glu-L-Lys-D-Ala-D-Ala)-diphospho-undecaprenol + UDP-N-acetyl-alpha-D-glucosamine <=> Undecaprenyl-diphospho-N-acetylmuramoyl-(N-acetylglucosamine)-L-alanyl-gamma-D-glutamyl-L-lysyl-D-alanyl-D-alanine + UDP (R05662, EC 2.4.1.227). Catalysed by UDP-N-acetylglucosamine--N-acetylmuramyl-(pentapeptide) pyrophosphoryl-undecaprenol N-acetylglucosamine transferase: murG.
- XTP <=> Xanthosine 5'-phosphate. XTP + H2O <=> Xanthosine 5'-phosphate + Diphosphate (R02720, EC 3.6.1.66). Catalysed by XTP/dITP diphosphohydrolase: rdgB.
- 5-Hydroxyindoleacetaldehyde <=> Serotonin. Serotonin + H2O + Oxygen <=> 5-Hydroxyindoleacetaldehyde + Ammonia + Hydrogen peroxide (R02908, EC 1.4.3.4). Catalysed by monoamine oxidase: FE795_04280.
- Pantetheine <=> Pantetheine 4'-phosphate. ATP + Pantetheine <=> ADP + Pantetheine 4'-phosphate (R02971, EC 2.7.1.33). Catalysed by type III pantothenate kinase: FE795_01145.
- UDP-N-acetylmuramoyl-L-alanine <=> UDP-N-acetylmuramate. ATP + UDP-N-acetylmuramate + L-Alanine <=> ADP + Orthophosphate + UDP-N-acetylmuramoyl-L-alanine (R03193, EC 6.3.2.8). Catalysed by UDP-N-acetylmuramate--alanine ligase: FE795_03685.
- 4-Trimethylammoniobutanal <=> 4-Trimethylammoniobutanoate. 4-Trimethylammoniobutanal + NAD+ + H2O <=> 4-Trimethylammoniobutanoate + NADH + H+ (R03283, EC 1.2.1.3). Catalysed by aldehyde dehydrogenase (NAD+): FE795_03425.
- 3-(2,3-Dihydroxyphenyl)propanoate <=> 2-Hydroxy-6-oxonona-2,4-diene-1,9-dioate. 3-(2,3-Dihydroxyphenyl)propanoate + Oxygen <=> 2-Hydroxy-6-oxonona-2,4-diene-1,9-dioate (R04376, EC 1.13.11.16). Catalysed by 2,3-dihydroxyphenylpropionate 1,2-dioxygenase: FE795_12895.
- 3'-AMP <=> Adenosine. 3'-AMP + H2O <=> Adenosine + Orthophosphate (R01562, EC 3.1.3.6). Catalysed by 5'/3'-nucleotidase: surE.
- 3'-UMP <=> Uridine. 3'-UMP + H2O <=> Uridine + Orthophosphate (R01877, EC 3.1.3.6). Catalysed by 5'/3'-nucleotidase: surE.
- Carbamate <=> Carbamoyl phosphate. ATP + Carbamate <=> ADP + Carbamoyl phosphate (R01395, EC 6.3.5.5). Catalysed by carbamoyl-phosphate synthase large subunit: carB; carbamoyl-phosphate synthase small subunit: carA.
- L-Selenocysteine <=> L-Alanine + Hydrogen selenide. L-Selenocysteine + Reduced acceptor <=> Hydrogen selenide + L-Alanine + Acceptor (R03599, EC 4.4.1.16). Catalysed by cysteine desulfurase / selenocysteine lyase: FE795_07995.
- Hydrogen selenide <=> Selenophosphoric acid. ATP + Hydrogen selenide + H2O <=> AMP + Selenophosphoric acid + Orthophosphate (R03595, EC 2.7.9.3). Catalysed by selenide, water dikinase: selD (FE795_15600).
- Selenophosphoric acid <=> L-Selenocysteinyl-tRNA(Sec). L-Seryl-tRNA(Sec) + Selenophosphoric acid <=> L-Selenocysteinyl-tRNA(Sec) + Orthophosphate (R08219, EC 2.9.1.1). Catalysed by L-seryl-tRNA(Ser) seleniumtransferase: FE795_15570.
- Glutaminyl-tRNA <=> L-Glutamine. ATP + L-Glutamine + tRNA(Gln) <=> AMP + Diphosphate + Glutaminyl-tRNA (R03652, EC 6.1.1.18). Catalysed by glutaminyl-tRNA synthetase: FE795_03585.
- Aminoacetone <=> Methylglyoxal. Aminoacetone + H2O + Oxygen <=> Methylglyoxal + Ammonia + Hydrogen peroxide (R02529, EC 1.4.3.4). Catalysed by monoamine oxidase: FE795_04280.
- Phylloquinone <=> Phylloquinol. Phylloquinone + NADH + H+ <=> Phylloquinol + NAD+ (R03816, EC 1.6.5.2). Catalysed by NAD(P)H dehydrogenase (quinone): wrbA.
- Glutaminyl-tRNA <=> L-Glutamyl-tRNA(Gln). Glutaminyl-tRNA + L-Glutamate + Orthophosphate + ADP <=> L-Glutamyl-tRNA(Gln) + L-Glutamine + ATP + H2O (R03905, EC 6.3.5.7). Catalysed by aspartyl-tRNA(Asn)/glutamyl-tRNA(Gln) amidotransferase subunit A: FE795_01085, FE795_07675, FE795_12935, gatA (FE795_14690); aspartyl-tRNA(Asn)/glutamyl-tRNA(Gln) amidotransferase subunit B: gatB (FE795_14695); aspartyl-tRNA(Asn)/glutamyl-tRNA(Gln) amidotransferase subunit C: gatC (FE795_14685).
- 3'-CMP <=> Cytidine. 3'-CMP + H2O <=> Cytidine + Orthophosphate (R02370, EC 3.1.3.6). Catalysed by 5'/3'-nucleotidase: surE.
- 3-Hydroxyisovaleryl-CoA <=> 3-Methylcrotonyl-CoA. 3-Hydroxyisovaleryl-CoA <=> 3-Methylcrotonyl-CoA + H2O (R04137, EC 4.2.1.17). Catalysed by enoyl-CoA hydratase: FE795_15435; 3-hydroxyacyl-CoA dehydrogenase / enoyl-CoA hydratase / 3-hydroxybutyryl-CoA epimerase: FE795_16810.
- (2S,3S)-3-Hydroxy-2-methylbutanoyl-CoA <=> 2-Methylacetoacetyl-CoA. (2S,3S)-3-Hydroxy-2-methylbutanoyl-CoA + NAD+ <=> 2-Methylacetoacetyl-CoA + NADH + H+ (R04203, EC 1.1.1.35). Catalysed by 3-hydroxyacyl-CoA dehydrogenase / enoyl-CoA hydratase / 3-hydroxybutyryl-CoA epimerase: FE795_16810.
- (2S,3S)-3-Hydroxy-2-methylbutanoyl-CoA <=> 2-Methylbut-2-enoyl-CoA. (2S,3S)-3-Hydroxy-2-methylbutanoyl-CoA <=> 2-Methylbut-2-enoyl-CoA + H2O (R04204, EC 4.2.1.17). Catalysed by enoyl-CoA hydratase: FE795_15435; 3-hydroxyacyl-CoA dehydrogenase / enoyl-CoA hydratase / 3-hydroxybutyryl-CoA epimerase: FE795_16810.
- O-1-Alk-1-enyl-2-acyl-sn-glycero-3-phosphoethanolamine <=> 1-Alkenyl-2-acylglycerol. O-1-Alk-1-enyl-2-acyl-sn-glycero-3-phosphoethanolamine + H2O <=> 1-Alkenyl-2-acylglycerol + Ethanolamine phosphate (R07381, EC 3.1.4.3). Catalysed by phospholipase C: FE795_13110.
- 3-(3-Hydroxyphenyl)propanoic acid <=> 3-(2,3-Dihydroxyphenyl)propanoate. 3-(3-Hydroxyphenyl)propanoic acid + Oxygen + NADH + H+ <=> 3-(2,3-Dihydroxyphenyl)propanoate + H2O + NAD+ (R06786, EC 1.14.13.127). Catalysed by 3-(3-hydroxy-phenyl)propionate hydroxylase: FE795_02715.
- Phenylpropanoate <=> cis-3-(Carboxy-ethyl)-3,5-cyclo-hexadiene-1,2-diol. Phenylpropanoate + Oxygen + NADH + H+ <=> cis-3-(Carboxy-ethyl)-3,5-cyclo-hexadiene-1,2-diol + NAD+ (R06782, EC 1.14.12.19). Catalysed by 3-phenylpropionate/trans-cinnamate dioxygenase ferredoxin reductase component: FE795_12890, FE795_13980; 3-phenylpropionate/trans-cinnamate dioxygenase subunit alpha: FE795_12870; 3-phenylpropionate/trans-cinnamate dioxygenase subunit beta: FE795_12875; 3-phenylpropionate/trans-cinnamate dioxygenase ferredoxin component: FE795_12880, FE795_13975.
- cis-3-(Carboxy-ethyl)-3,5-cyclo-hexadiene-1,2-diol <=> 3-(2,3-Dihydroxyphenyl)propanoate. cis-3-(Carboxy-ethyl)-3,5-cyclo-hexadiene-1,2-diol + NAD+ <=> 3-(2,3-Dihydroxyphenyl)propanoate + NADH + H+ (R06784, EC 1.3.1.87). Catalysed by 2,3-dihydroxy-2,3-dihydrophenylpropionate dehydrogenase: hcaB.
- 5-Hydroxyindoleacetaldehyde <=> 5-Hydroxyindoleacetate. 5-Hydroxyindoleacetaldehyde + NAD+ + H2O <=> 5-Hydroxyindoleacetate + H+ + NADH (R04903, EC 1.2.1.3). Catalysed by aldehyde dehydrogenase (NAD+): FE795_03425.
- 5-Hydroxykynurenamine <=> 4,6-Dihydroxyquinoline. 5-Hydroxykynurenamine + H2O + Oxygen <=> 4,6-Dihydroxyquinoline + Ammonia + Hydrogen peroxide + H2O (R04908, EC 1.4.3.4). Catalysed by monoamine oxidase: FE795_04280.
- L-Selenocystathionine <=> Selenohomocysteine. L-Selenocystathionine + H2O <=> Selenohomocysteine + Ammonia + Pyruvate (R04941, EC 4.4.1.13). Catalysed by cysteine-S-conjugate beta-lyase: metC.
- Selenohomocysteine <=> L-Selenomethionine. Selenohomocysteine + 5-Methyltetrahydropteroyltri-L-glutamate <=> L-Selenomethionine + Tetrahydropteroyltri-L-glutamate (R09365, EC 2.1.1.13, 2.1.1.14). Catalysed by 5-methyltetrahydrofolate--homocysteine methyltransferase: metH; 5-methyltetrahydropteroyltriglutamate--homocysteine methyltransferase: metE, FE795_07285.
- L-Selenomethionine <=> Selenomethionyl-tRNA(Met). ATP + L-Selenomethionine + tRNA(Met) <=> AMP + Diphosphate + Selenomethionyl-tRNA(Met) (R04773, EC 6.1.1.10). Catalysed by methionyl-tRNA synthetase: metG (FE795_02485).
- Guanosine 3'-phosphate <=> Guanosine. Guanosine 3'-phosphate + H2O <=> Guanosine + Orthophosphate (R02148, EC 3.1.3.6). Catalysed by 5'/3'-nucleotidase: surE.
- trans-3-Chloroacrylic acid <=> trans-3-Chloroallyl aldehyde. trans-3-Chloroallyl aldehyde + H2O <=> trans-3-Chloroacrylic acid + 2 H+ (R05237, EC 1.2.1.3). Catalysed by aldehyde dehydrogenase (NAD+): FE795_03425.
- trans-3-Chloroallyl aldehyde <=> trans-3-Chloro-2-propene-1-ol. trans-3-Chloro-2-propene-1-ol + NAD+ <=> trans-3-Chloroallyl aldehyde + NADH + H+ (R05233, EC 1.1.1.1). Catalysed by S-(hydroxymethyl)glutathione dehydrogenase / alcohol dehydrogenase: FE795_16305; alcohol dehydrogenase: FE795_04790.
- cis-3-Chloroacrylic acid <=> cis-3-Chloroallyl aldehyde. cis-3-Chloroallyl aldehyde + H2O <=> cis-3-Chloroacrylic acid + 2 H+ (R05238, EC 1.2.1.3). Catalysed by aldehyde dehydrogenase (NAD+): FE795_03425.
- cis-3-Chloroallyl aldehyde <=> cis-3-Chloro-2-propene-1-ol. cis-3-Chloro-2-propene-1-ol + NAD+ <=> cis-3-Chloroallyl aldehyde + NADH + H+ (R05234, EC 1.1.1.1). Catalysed by S-(hydroxymethyl)glutathione dehydrogenase / alcohol dehydrogenase: FE795_16305; alcohol dehydrogenase: FE795_04790.
- Chloroacetic acid <=> Chloroacetaldehyde. Chloroacetaldehyde + NAD+ + H2O <=> Chloroacetic acid + NADH + H+ (R05286, EC 1.2.1.3). Catalysed by aldehyde dehydrogenase (NAD+): FE795_03425.
- cis-2-Chloro-4-carboxymethylenebut-2-en-1,4-olide <=> 2-Chloromaleylacetate. cis-2-Chloro-4-carboxymethylenebut-2-en-1,4-olide + H2O <=> 2-Chloromaleylacetate (R05511, EC 3.1.1.45). Catalysed by carboxymethylenebutenolidase: FE795_10630.
- (R,R)-Tartaric acid <=> 2-Hydroxy-3-oxosuccinate. (R,R)-Tartaric acid + NAD+ <=> 2-Hydroxy-3-oxosuccinate + NADH + H+ (R06180, EC 1.1.1.93). Catalysed by tartrate dehydrogenase/decarboxylase / D-malate dehydrogenase: FE795_11670.
- (R)-Lipoate <=> Lipoyl-AMP. ATP + (R)-Lipoate <=> Diphosphate + Lipoyl-AMP (R07770, EC 6.3.1.20). Catalysed by lipoate---protein ligase: FE795_11160.
- 2-Fluorobenzoate <=> 2-Fluorocyclohexadiene-cis,cis-1,2-diol-1-carboxylate. 2-Fluorobenzoate + NADH + H+ + Oxygen <=> 2-Fluorocyclohexadiene-cis,cis-1,2-diol-1-carboxylate + NAD+ (R08100, EC 1.14.12.10). Catalysed by benzoate/toluate 1,2-dioxygenase subunit alpha: FE795_07775; benzoate/toluate 1,2-dioxygenase subunit beta: benB; benzoate/toluate 1,2-dioxygenase reductase component: FE795_07785.
- 3-Fluorobenzoate <=> 5-Fluorocyclohexadiene-cis,cis-1,2-diol-1-carboxylate. 3-Fluorobenzoate + NADH + H+ + Oxygen <=> 5-Fluorocyclohexadiene-cis,cis-1,2-diol-1-carboxylate + NAD+ (R08109, EC 1.14.12.10). Catalysed by benzoate/toluate 1,2-dioxygenase subunit alpha: FE795_07775; benzoate/toluate 1,2-dioxygenase subunit beta: benB; benzoate/toluate 1,2-dioxygenase reductase component: FE795_07785.
- 5-Fluorocyclohexadiene-cis,cis-1,2-diol-1-carboxylate <=> 4-Fluorocatechol. 5-Fluorocyclohexadiene-cis,cis-1,2-diol-1-carboxylate + NAD+ <=> 4-Fluorocatechol + NADH + CO2 + H+ (R08112, EC 1.3.1.25). Catalysed by dihydroxycyclohexadiene carboxylate dehydrogenase: FE795_07790.
- 4-Fluorocatechol <=> 3-Fluoro-cis,cis-muconate. 4-Fluorocatechol + Oxygen <=> 3-Fluoro-cis,cis-muconate (R08115, EC 1.13.11.1). Catalysed by catechol 1,2-dioxygenase: catA.
- 3-Fluoro-cis,cis-muconate <=> 4-Fluoromuconolactone (R08116, EC 5.5.1.1). Catalysed by muconate cycloisomerase: FE795_07445.
- 4-Fluoromuconolactone <=> 2-Maleylacetate. 4-Fluoromuconolactone + H2O <=> 2-Maleylacetate + Hydrofluoric acid (R08121, EC 3.1.1.45). Catalysed by carboxymethylenebutenolidase: FE795_10630.
- 4-Fluorobenzoate <=> 4-Fluorocyclohexadiene-cis,cis-1,2-diol-1-carboxylate. 4-Fluorobenzoate + NADH + H+ + Oxygen <=> 4-Fluorocyclohexadiene-cis,cis-1,2-diol-1-carboxylate + NAD+ (R08110, EC 1.14.12.10). Catalysed by benzoate/toluate 1,2-dioxygenase subunit alpha: FE795_07775; benzoate/toluate 1,2-dioxygenase subunit beta: benB; benzoate/toluate 1,2-dioxygenase reductase component: FE795_07785.
- 4-Fluorocyclohexadiene-cis,cis-1,2-diol-1-carboxylate <=> 4-Fluorocatechol. 4-Fluorocyclohexadiene-cis,cis-1,2-diol-1-carboxylate + NAD+ <=> 4-Fluorocatechol + NADH + CO2 + H+ (R08113, EC 1.3.1.25). Catalysed by dihydroxycyclohexadiene carboxylate dehydrogenase: FE795_07790.
- L-Allothreonine <=> L-2-Amino-3-oxobutanoic acid. L-Allothreonine + NADP+ <=> L-2-Amino-3-oxobutanoic acid + NADPH + H+ (R10851, EC 1.1.1.381). Catalysed by 3-hydroxy acid dehydrogenase / malonic semialdehyde reductase: FE795_08525.
- (S)-2-Aminobutanoate <=> 2-Oxobutanoate. (S)-2-Aminobutanoate + 2-Oxoglutarate <=> 2-Oxobutanoate + L-Glutamate (R10991, EC 2.6.1.42). Catalysed by branched-chain amino acid aminotransferase: FE795_01530.
- (S)-2-Aminobutanoate <=> gamma-L-Glutamyl-L-2-aminobutyrate. ATP + L-Glutamate + (S)-2-Aminobutanoate <=> ADP + Orthophosphate + gamma-L-Glutamyl-L-2-aminobutyrate (R10993, EC 6.3.2.2). Catalysed by glutamate---cysteine ligase: FE795_01745.
- gamma-L-Glutamyl-L-2-aminobutyrate <=> Ophthalmate. ATP + gamma-L-Glutamyl-L-2-aminobutyrate + Glycine <=> ADP + Orthophosphate + Ophthalmate (R10994, EC 6.3.2.3). Catalysed by glutathione synthase: gshB.
- (R)-Lipoate <=> Enzyme N6-(lipoyl)lysine. ATP + (R)-Lipoate + [Lipoyl-carrier protein]-L-lysine <=> Protein N6-(lipoyl)lysine + AMP + Diphosphate (R11143, EC 6.3.1.20). Catalysed by lipoate---protein ligase: FE795_11160.
- H. pylori KDO2-lipid IVA <=> Stearoyl-KDO2-lipid IVA. Octadecanoyl-[acyl-carrier protein] + H. pylori KDO2-lipid IVA <=> Stearoyl-KDO2-lipid IVA + Acyl-carrier protein (R12193, EC 2.3.1.-). Catalysed by Kdo2-lipid IVA lauroyltransferase/acyltransferase: FE795_01925, FE795_01930.
- Acyl-[acyl-carrier protein] <=> Acyl phosphate. Acyl-[acyl-carrier protein] + Orthophosphate <=> Acyl phosphate + Acyl-carrier protein (R12240, EC 2.3.1.274). Catalysed by phosphate acyltransferase: plsX (FE795_12100).
- (R)-Lipoate <=> Lipoylprotein. ATP + (R)-Lipoate + Glycine cleavage system H <=> Lipoylprotein + AMP + Diphosphate (R12433, EC 6.3.1.20). Catalysed by lipoate---protein ligase: FE795_11160.
- Dihydrolipoate <=> Dihydrolipoyl-AMP. ATP + Dihydrolipoate <=> Dihydrolipoyl-AMP + Diphosphate (R12434). Catalysed by lipoate---protein ligase: FE795_11160.
- Acyl-[acyl-carrier protein] + Malonyl-[acyl-carrier protein] <=> 3-Oxoacyl-[acyl-carrier protein] + CO2 + Acyl-carrier protein (R02768, EC 2.3.1.179). Catalysed by 3-oxoacyl-[acyl-carrier-protein] synthase II: fabF.

Other genes on the map:
- FE795_02545: hypothetical protein [K00404; EC 7.1.1.9]
- FE795_06275: hypothetical protein [K00404; EC 7.1.1.9]
- ccoN (FE795_11035): cytochrome-c oxidase, cbb3-type subunit I [K00404; EC 7.1.1.9]
- FE795_02550: cytochrome-c oxidase [K00405]
- FE795_06280: cytochrome-c oxidase [K00405]
- ccoO (FE795_11030): cytochrome-c oxidase, cbb3-type subunit II [K00405]
- ccoP (FE795_11020): cytochrome-c oxidase, cbb3-type subunit III [K00406]
- FE795_11025: CcoQ/FixQ family Cbb3-type cytochrome c oxidase assembly chaperone [K00407]
- petA (FE795_16020): ubiquinol-cytochrome c reductase iron-sulfur subunit [K00411; EC 7.1.1.8]
- FE795_16025: cytochrome bc complex cytochrome b subunit [K00412]
- FE795_16030: cytochrome c1 [K00413]
- cydX (FE795_15065): cytochrome bd-I oxidase subunit CydX [K00424; EC 7.1.1.7]
- FE795_06950: acyl-CoA desaturase [K00507; EC 1.14.19.1]
- atpB (FE795_15425): F0F1 ATP synthase subunit A [K02108]
- FE795_15415: F0F1 ATP synthase subunit B [K02109]
- atpE (FE795_15420): F0F1 ATP synthase subunit C [K02110]
- FE795_15405: F0F1 ATP synthase subunit alpha [K02111; EC 7.1.2.2, 7.2.2.1]
- atpD (FE795_15395): F0F1 ATP synthase subunit beta [K02112; EC 7.1.2.2, 7.2.2.1]
- FE795_15410: F0F1 ATP synthase subunit delta [K02113]
- FE795_15390: F0F1 ATP synthase subunit epsilon [K02114]
- atpG (FE795_15400): F0F1 ATP synthase subunit gamma [K02115]
- ctaD (FE795_16240): cytochrome c oxidase subunit I [K02274; EC 7.1.1.9]
- coxB (FE795_16235): cytochrome c oxidase subunit II [K02275; EC 7.1.1.9]
- FE795_16250: cytochrome c oxidase subunit 3 [K02276; EC 7.1.1.9]
- FE795_04450: glucosamine-6-phosphate deaminase [K02564; EC 3.5.99.6]
- waaC (FE795_01120): lipopolysaccharide heptosyltransferase I [K02841; EC 2.4.99.23]
- FE795_05555: heptosyltransferase [K02843; EC 2.4.99.24]
- FE795_15365: hypothetical protein [K02847; EC 2.4.99.26]
- FE795_03655: penicillin-binding protein 2 [K03587; EC 3.4.16.4]
- mtgA (FE795_14495): monofunctional biosynthetic peptidoglycan transglycosylase [K03814; EC 2.4.99.28]
- FE795_09540: NAD(P)/FAD-dependent oxidoreductase [K03885; EC 1.6.5.9]
- FE795_16575: PBP1A family penicillin-binding protein [K05366; EC 2.4.99.28, 3.4.16.4]
- pbpC (FE795_10330): penicillin-binding protein 1C [K05367; EC 2.4.99.28]
- mrdA (FE795_14665): penicillin-binding protein 2 [K05515; EC 3.4.16.4]
- FE795_01160: D-alanyl-D-alanine carboxypeptidase [K07258; EC 3.4.16.4]
- dacB (FE795_03280): D-alanyl-D-alanine carboxypeptidase/D-alanyl-D-alanine-endopeptidase [K07259; EC 3.4.16.4, 3.4.21.-]
- FE795_08800: c-type cytochrome [K08738]
- FE795_13410: c-type cytochrome [K08738]
- FE795_01250: sterol-binding protein [K24843]

Modules complete in this genome:
- Lysine biosynthesis, DAP dehydrogenase pathway, aspartate => lysine (M00526)
- Valine/isoleucine biosynthesis, pyruvate => valine / 2-oxobutanoate => isoleucine (M00019)
- Serine biosynthesis, glycerate-3P => serine (M00020)
- Cysteine biosynthesis, serine => cysteine (M00021)
- Shikimate pathway, phosphoenolpyruvate + erythrose-4P => chorismate (M00022)
- Phenylalanine biosynthesis, chorismate => phenylpyruvate => phenylalanine (M00024)
- Tyrosine biosynthesis, chorismate => HPP => tyrosine (M00025)
- Histidine biosynthesis, PRPP => histidine (M00026)
- Ornithine biosynthesis, glutamate => ornithine (M00028)
- De novo purine biosynthesis, PRPP + glutamine => IMP (M00048)
- Adenine ribonucleotide biosynthesis, IMP => ADP,ATP (M00049)
- Guanine ribonucleotide biosynthesis, IMP => GDP,GTP (M00050)
- Pyrimidine ribonucleotide biosynthesis, UMP => UDP/UTP,CDP/CTP (M00052)
- Cytochrome c oxidase, cbb3-type (M00156)
- Ectoine biosynthesis, aspartate => ectoine (M00033)
- Deoxyribonucleotide biosynthesis, ADP/GDP/CDP/UDP => dATP/dGTP/dCTP/dUTP (M00053)
- beta-Oxidation, acyl-CoA synthesis (M00086)
- GABA biosynthesis, eukaryotes, putrescine => GABA (M00135)
- CMP-KDO biosynthesis, ribulose-5P => CMP-KDO (M00063)
- ADP-LDmanHep biosynthesis, sedoheptulose-7P => ADP-LDmanHep (M00064)
- Cytochrome bd ubiquinol oxidase (M00153)
- Tyrosine degradation, tyrosine => homogentisate (M00044)
- Histidine degradation, histidine => N-formiminoglutamate => glutamate (M00045)
- NADH:quinone oxidoreductase, prokaryotes (M00144)
- Succinate dehydrogenase, prokaryotes (M00149)
- Citrate cycle, first carbon oxidation, oxaloacetate => 2-oxoglutarate (M00010)
- Citrate cycle, second carbon oxidation, 2-oxoglutarate => oxaloacetate (M00011)
- Glyoxylate cycle (M00012)
- Glycolysis, core module involving three-carbon compounds (M00002)
- PRPP biosynthesis, ribose-5P => PRPP (M00005)
- NAD biosynthesis, aspartate => quinolinate => NAD (M00115)
- Ubiquinone biosynthesis, prokaryotes, chorismate (+ polyprenyl-PP) => ubiquinol (M00117)
- Glutathione biosynthesis, glutamate => glutathione (M00118)
- Pentose phosphate pathway, non-oxidative phase, fructose-6P => ribose-5P (M00007)
- Citrate cycle (TCA cycle, Krebs cycle) (M00009)
- Proline biosynthesis, glutamate => proline (M00015)
- Lysine biosynthesis, succinyl-DAP pathway, aspartate => lysine (M00016)
- Threonine biosynthesis, aspartate => homoserine => threonine (M00018)
- Coenzyme A biosynthesis, pantothenate => CoA (M00120)
- Heme biosynthesis, plants and bacteria, glutamate => heme (M00121)
- Biotin biosynthesis, pimeloyl-ACP/CoA => biotin (M00123)
- Trans-cinnamate degradation, trans-cinnamate => acetyl-CoA (M00545)
- Cytochrome bc1 complex respiratory unit (M00151)
- Cytochrome c oxidase, prokaryotes (M00155)
- Benzene degradation, benzene => catechol (M00548)
- Benzoate degradation, benzoate => catechol / methylbenzoate => methylcatechol (M00551)
- Nicotinate degradation, nicotinate => fumarate (M00622)
- Catechol ortho-cleavage, catechol => 3-oxoadipate (M00568)
- Isoleucine biosynthesis, threonine => 2-oxobutanoate => isoleucine (M00570)
- F-type ATPase, prokaryotes and chloroplasts (M00157)
- Phosphate acetyltransferase-acetate kinase pathway, acetyl-CoA => acetate (M00579)
- Leucine biosynthesis, 2-oxoisovalerate => 2-oxoisocaproate (M00432)
- Fatty acid biosynthesis, initiation (M00082)
- Fatty acid biosynthesis, elongation (M00083)
- CAM (Crassulacean acid metabolism), dark (M00168)
- Pyruvate oxidation, pyruvate => acetyl-CoA (M00307)
- beta-Oxidation (M00087)
- Phosphatidylethanolamine (PE) biosynthesis, PA => PS => PE (M00093)
- Arginine biosynthesis, ornithine => arginine (M00844)
- Siroheme biosynthesis, glutamyl-tRNA => siroheme (M00846)
- dTDP-L-Rha biosynthesis, Glc-1P => dTDP-L-Rha (M00793)
- Lipoic acid biosynthesis, plants and bacteria, octanoyl-ACP => dihydrolipoyl-E2/H (M00881)
- Molybdenum cofactor biosynthesis, GTP => molybdenum cofactor (M00880)
- Proline degradation, proline => glutamate (M00970)
- Guanine ribonucleotide degradation, GMP => Urate (M00959)
- UDP-GlcNAc biosynthesis, prokaryotes, Fru-6P => UDP-GlcNAc (M00909)
- Adenine ribonucleotide degradation, AMP => Urate (M00958)
- Ubiquinone biosynthesis, O2-independent, prokaryotes, chorismate (+ polyprenyl-PP) => ubiquinol (M00989)
- UDP-MurNAc biosynthesis, Fru-6P => UDP-MurNAc (M00995)
- UDP-GalNAcA biosynthesis, UDP-GlcNAc => UDP-GalNAcA (M01036)
- UDP-ManNAcA biosynthesis, UDP-GlcNAc => UDP-ManNAcA (M01014)
- UDP-MurNAc biosynthesis, anhMurNAc => UDP-MurNAc (M00996)
- Sulfide oxidation, sulfide => sulfur (M00985)

Related pathways:
- Glycolysis / Gluconeogenesis; Citrate cycle (TCA cycle); Pentose phosphate pathway; Pentose and glucuronate interconversions; Fructose and mannose metabolism; Galactose metabolism; Fatty acid biosynthesis; Fatty acid degradation; Ubiquinone and other terpenoid-quinone biosynthesis; Oxidative phosphorylation; Arginine biosynthesis; Purine metabolism; Pyrimidine metabolism; Alanine, aspartate and glutamate metabolism; Glycine, serine and threonine metabolism; Monobactam biosynthesis; Cysteine and methionine metabolism; Valine, leucine and isoleucine degradation; Valine, leucine and isoleucine biosynthesis; Lysine biosynthesis; Lysine degradation; Penicillin and cephalosporin biosynthesis; Arginine and proline metabolism; Carbapenem biosynthesis; Histidine metabolism; Tyrosine metabolism; Phenylalanine metabolism; Chlorocyclohexane and chlorobenzene degradation; Benzoate degradation; Fluorobenzoate degradation; Tryptophan metabolism; Phenylalanine, tyrosine and tryptophan biosynthesis; Novobiocin biosynthesis; beta-Alanine metabolism; Taurine and hypotaurine metabolism; Phosphonate and phosphinate metabolism; Selenocompound metabolism; Cyanoamino acid metabolism; D-Amino acid metabolism; Glutathione metabolism; Starch and sucrose metabolism; Amino sugar and nucleotide sugar metabolism; Streptomycin biosynthesis; Polyketide sugar unit biosynthesis; Acarbose and validamycin biosynthesis; Lipopolysaccharide biosynthesis; O-Antigen nucleotide sugar biosynthesis; Exopolysaccharide biosynthesis; Peptidoglycan biosynthesis; Glycerolipid metabolism; Inositol phosphate metabolism; Glycerophospholipid metabolism; alpha-Linolenic acid metabolism; Pyruvate metabolism; Dioxin degradation; Xylene degradation; Toluene degradation; Chloroalkane and chloroalkene degradation; Naphthalene degradation; Aminobenzoate degradation; Glyoxylate and dicarboxylate metabolism; Propanoate metabolism; Styrene degradation; Butanoate metabolism; C5-Branched dibasic acid metabolism; One carbon pool by folate; Methane metabolism; Carbon fixation by Calvin cycle; Other carbon fixation pathways; Thiamine metabolism; Riboflavin metabolism; Vitamin B6 metabolism; Nicotinate and nicotinamide metabolism; Pantothenate and CoA biosynthesis; Biotin metabolism; Lipoic acid metabolism; Folate biosynthesis; Porphyrin metabolism; Terpenoid backbone biosynthesis; Limonene degradation; Carotenoid biosynthesis; Pinene, camphor and geraniol degradation; Nitrogen metabolism; Sulfur metabolism; Caprolactam degradation; Biosynthesis of various antibiotics; Biosynthesis of various plant secondary metabolites; Biosynthesis of unsaturated fatty acids; Biosynthesis of siderophore group nonribosomal peptides; Biosynthesis of vancomycin group antibiotics
